Pathway: Vancomycin resistance - Serratia sp. Tan611
KEGG pathway sert01502
Organism: Serratia sp. Tan611 (Prokaryotes > Bacteria > Enterobacteria > Serratia)
Derived from the reference map by orthology, which does not show that the pathway is active here.
Only part of this genome's gene assignments is listed here.
Class: Human Diseases > Drug resistance: antimicrobial

Vancomycin (VCM) is a glycopeptide antibiotic agent that inhibits the synthesis of peptidolgycan in the production of bacterial cell walls. It is active in most Gram-positive bacteria and acts by binding to the D-Ala-D-Ala C-terminus of pentapeptide, thus blocking the addition of subunits to the peptidoglycan backbone. The resistance to VCM was first described among enterococci in the late 1980s in Europe. Subsequently, vancomycin-resistant enteococci (VRE) have been observed in many countries. The genes encoding resistance are carried on plasmids that can tranfer themselves from cell to cell and on tranponsons that can jump from plamids to the chromosome. Up to now, at least six resistance operon types are characterized, namely VanA, VanB, VanC, VanD, VanE and VanG. The VanA and VanB operons are detected on plasmids or in the chromosome, whereas the rest are found in the chromosome. In addition, Streptomyces, which is non-pathogenic, non-glycopeptide-producing actinomycete, also shows high-level resistance to VCM. In Streptomyces, novel genes (vanK and vanJ) are characterized with no counterparts found in the resistance clusters of pathogenic bacteria. The expression of vancomycin resistance pathway is induced by the VanS-VanR two component system, and D-Ala-D-Lac or D-Ala-D-Ser dipsipeptides are formed in place of D-Ala-D-Ala dipeptide. Thus, VCM cannot bind to pentadepsipeptide[D-Lac] or pentadepsipeptide[D-Ser]. The D-Ala-D-Lac variation shows high levels of resistance to VCM, especially in VanA type, wheras the D-Ala-D-Ser variation shows low levels of resistance. The modified pepidoglycan can interact with cross-linking enzymes (PBPs), thus cell wall is successfully formed.

Genes
* mraY (TAN611_0776): phospho-N-acetylmuramoyl-pentapeptide-transferase [K01000; EC 2.7.8.13]
* dadX (TAN611_2670): alanine racemase [K01775; EC 5.1.1.1]
* alr (TAN611_4385): alanine racemase [K01775; EC 5.1.1.1]
* ddlB (TAN611_0781): D-alanine-D-alanine ligase [K01921; EC 6.3.2.4]
* ddlA (TAN611_1350): D-alanine-D-alanine ligase [K01921; EC 6.3.2.4]
* murF (TAN611_0775): UDP-N-acetylmuramoyl-tripeptide--D-alanyl-D-alanine ligase [K01929; EC 6.3.2.10]
* murG (TAN611_0779): UDP-N-acetylglucosamine--N-acetylmuramyl-(pentapeptide) pyrophosphoryl-undecaprenol N-acetylglucosamine transferase [K02563; EC 2.4.1.227]
